Methylglyoxal Metabolism in Enterocloster bolteae
Subsystem of Clostridium bolteae ATCC BAA-613 (cgj-tang/MAMBO_MCMC_run), a genome-scale metabolic model of Enterocloster bolteae. It holds 3 reactions and 4 genes.
The model file names no subsystems; reactions are grouped by the subsystem or pathway that their identifiers have in BiGG, VMH, KEGG or MetaCyc, so a group may be only a fragment of its pathway.

- Dihydroxyacetone phosphate => methylglyoxal + phosphate in the cytosol. methylglyoxal synthase (EC 4.2.3.3), encoded by 0000000.0.peg.3242 or 0000000.0.peg.78.
- Reduced glutathione + methylglyoxal => (R)-S-lactoylglutathionate(1-) in the cytosol. lactoylglutathione lyase (EC 4.4.1.5), encoded by 0000000.0.peg.3921.
- H2O + (R)-S-lactoylglutathionate(1-) => Reduced glutathione + H+ + (R)-lactate in the cytosol. hydroxyacylglutathione hydrolase (EC 3.1.2.6), encoded by 0000000.0.peg.1451.